AGORA2 Enterococcus faecalis WH571: Starch and sucrose metabolism
Organism: Enterococcus faecalis WH571
10 reactions and 12 genes.

1. 1,4-beta-D-Glucan glucohydrolase (BGLA), EC 3.2.1.21
   cellobiose + H2O => 2 D-glucose  (cytosol)
   Genes: UE1_RS14240 or UE1_RS17240 or UE1_RS12445 or UE1_RS12470 or UE1_RS11140

2. beta-glucosidase (methyl-alpha-D-glucoside) (MADGBG), EC 3.2.1.21
   H2O + alpha-Methyl-D-glucoside <=> D-glucose + methanol  (cytosol)
   Genes: UE1_RS17240 or UE1_RS14240 or UE1_RS11140 or UE1_RS12445 or UE1_RS12470

3. beta-glucosidase (MBDGBG), EC 3.2.1.21
   H2O + beta-Methylglucoside <=> D-glucose + methanol  (cytosol)
   Genes: UE1_RS17240 or UE1_RS14240 or UE1_RS11140 or UE1_RS12470 or UE1_RS12445

4. Maltose phosphorylase (MLTP4), EC 2.4.1.8
   Maltose + phosphate <=> beta D-Glucose 1-phosphate + D-glucose  (cytosol)
   Genes: UE1_RS10835 and unknown gene

5. alpha,alpha-Trehalose:orthophosphate beta-D-glucosyltransferase (TREGLUDR2), EC 2.4.1.64
   phosphate + Trehalose <=> beta D-Glucose 1-phosphate + D-glucose  (cytosol)
   Genes: unknown gene and UE1_RS10835

6. beta-fructofuranosidase (FFSD), EC 3.2.1.26
   H2O + Sucrose 6-phosphate => D-Fructose + D-Glucose 6-phosphate  (cytosol)

7. trehalose 6-phosphate:phosphate b-D-glucosyltransferase (TRE6PPGT), EC 2.4.1.216
   phosphate + alpha,alpha-Trehalose 6-phosphate <=> D-Glucose 1-phosphate + D-Glucose 6-phosphate  (cytosol)
   Genes: UE1_RS05290

8. Alpha-Glucosidase (MALT), EC 3.2.1.20
   H2O + Maltose => 2 D-glucose  (cytosol)
   Genes: UE1_RS12955 or UE1_RS15345

9. maltose-6-phosphate hydrolase (MALT6PH), EC 3.2.1.122
   H2O + Maltose 6-phosphate => D-Glucose 6-phosphate + D-glucose  (cytosol)

10. maltose O-acetyltransferase (MALTATr), EC 2.3.1.79
   Acetyl-CoA + Maltose <=> Acetyl-maltose + CoA  (cytosol)
   Genes: UE1_RS11455 or UE1_RS0103310 or UE1_RS07635

Genes: UE1_RS14240, UE1_RS17240, UE1_RS12445, UE1_RS12470, UE1_RS11140, UE1_RS12955, UE1_RS15345, UE1_RS11455, UE1_RS0103310, UE1_RS07635, UE1_RS10835, UE1_RS05290